molybdenum cofactor biosynthesis in an organism or community that the file does not name
Subsystem of 24_shewanella_putrefaciens_gca_900636665 (hariszaf/metabolic_toy_model), a genome-scale metabolic model of an organism or community that the file does not name. It holds 7 reactions and 8 genes.
The model file names no subsystems; reactions are grouped by the subsystem or pathway that their identifiers have in BiGG, VMH, KEGG or MetaCyc, so a group may be only a fragment of its pathway.

reaction | equation | compartment | EC | gene rule | PMID
adenylyltransferase and sulfurtransferase MOCS3 | PPi + Carboxyadenylated-MPT-synthases => ATP + MPT-Synthases [c0] | cytosol | 2.7.7.80 | ENSB:Hm0CH4DVhg1Fvid | -
thiocarboxylated molybdopterin synthase:cyclic pyranopterin monophosphate sulfurtransferase | Molybdopterin + 2 MPT-Synthases [c0] => H2O + 8-amino-2,12,12-trihydroxy-4,4a,5a,6,9,10,11,11a,12,12a-decahydro-[1,3,2]dioxaphosphinino[4',5':5,6]pyrano[3,2-g]pteridine 2-oxide + 2 Thiocarboxylated-MPT-synthases | cytosol | 2.8.1.12 | ENSB:utz8s9SeX76cM0k | -
rxn41896_c0 | H2O + 8-amino-2,12,12-trihydroxy-4,4a,5a,6,9,10,11,11a,12,12a-decahydro-[1,3,2]dioxaphosphinino[4',5':5,6]pyrano[3,2-g]pteridine 2-oxide + 2 Thiocarboxylated-MPT-synthases <=> 4 H+ + Molybdopterin + 2 C-terminal Gly-Gly residue | cytosol | 2.8.1.12 | ENSB:utz8s9SeX76cM0k | -
ATP:molybdopterin adenylyltransferase | ATP + Molybdopterin <=> PPi + 5'-O-{[({[(5aR,8R,9aR)-2-amino-4-oxo-6-sulfanyl-7-sulfido-3,5,5a,8,9a,10-hexahydro-4H-pyrano[3,2-g]pteridin-8-yl]methoxy}phosphinato)oxy]phosphinato}adenosine | cytosol | 2.7.7.75 | ENSB:jALcVHuhMXcWA8B | -
adenylyl-molybdopterin:molybdate molybdate transferase (AMP-forming) | H+ + Molybdate + 5'-O-{[({[(5aR,8R,9aR)-2-amino-4-oxo-6-sulfanyl-7-sulfido-3,5,5a,8,9a,10-hexahydro-4H-pyrano[3,2-g]pteridin-8-yl]methoxy}phosphinato)oxy]phosphinato}adenosine => H2O + AMP + Mo-molybdopterin | cytosol | 2.10.1.1 | ENSB:k16l8fEue3CzWUA or ENSB:CYew9yNODEhG6oh | -
rxn45996_c0 | H2O + (8S)-3',8-cyclo-7,8-dihydroguanosine 5'-triphosphate <=> PPi + 8-amino-2,12,12-trihydroxy-4,4a,5a,6,9,10,11,11a,12,12a-decahydro-[1,3,2]dioxaphosphinino[4',5':5,6]pyrano[3,2-g]pteridine 2-oxide | cytosol | 4.6.1.17 | ENSB:dou5U8Q9_ChZDgA | -
rxn45425_c0 | S-Adenosyl-L-methionine + GTP + A(H2) <=> L-Methionine + H+ + 5'-Deoxyadenosine + an oxidized electron carrier + (8S)-3',8-cyclo-7,8-dihydroguanosine 5'-triphosphate | cytosol | 4.1.99.22 | ENSB:-Yac_ekaMmxerDd or ENSB:K-l34G0gl-lZMGr | -

Genes: ENSB:utz8s9SeX76cM0k, ENSB:Hm0CH4DVhg1Fvid, ENSB:-Yac_ekaMmxerDd, ENSB:K-l34G0gl-lZMGr, ENSB:dou5U8Q9_ChZDgA, ENSB:k16l8fEue3CzWUA, ENSB:CYew9yNODEhG6oh, ENSB:jALcVHuhMXcWA8B